Path2Models BMID000000141884: Citrate cycle (TCA cycle)
Organism: Mycobacterium paratuberculosis (strain ATCC BAA-968 / K-10)
26 reactions and 42 genes.
The model assigns no subsystems; reactions are grouped by the KEGG pathway of their KEGG reaction, so a group may be only a fragment of its pathway. Arrows are two-way because the pipeline did not curate directions.

reaction | equation | compartment | EC | gene rule | PMID
oxalosuccinate carboxy-lyase (2-oxoglutarate-forming) | H(+) + oxalatosuccinate(3-) <-> CO(2) + 2-oxoglutarate | intracellular | 1.1.1.41, 1.1.1.42, 4.1.1.- | MAP3455c or MAP3456c | -
2-oxoglutarate:ferredoxin oxidoreductase (decarboxylating) | 2 H(+) + CO(2) + 2 reduced ferredoxin + succinyl-CoA(5-) <-> CoA + 2 oxidized ferredoxin + 2-oxoglutarate | intracellular | 1.2.7.3 | MAP2276c or MAP2277c or MAP1956 or MAP3424c or MAP3956 | -
Isocitrate:NAD+ oxidoreductase (decarboxylating) | NAD(+) + isocitrate(3-) <-> NADH(2-) + CO(2) + 2-oxoglutarate | intracellular | 1.1.1.286, 1.1.1.41 | MAP3455c or MAP3456c | -
R00621 | 2 H(+) + 2-oxoglutarate + Thiamine diphosphate <-> CO(2) + 3-Carboxy-1-hydroxypropyl-ThPP | intracellular | 1.2.4.2 | MAP1956 or MAP2276c or MAP2277c or MAP3424c or MAP3956 | -
R03316 | [Dihydrolipoyllysine-residue succinyltransferase] S-succinyldihydrolipoyllysine + Thiamine diphosphate <-> 3-Carboxy-1-hydroxypropyl-ThPP + Enzyme N6-(lipoyl)lysine | intracellular | 1.2.4.2 | MAP1956 or MAP2276c or MAP2277c or MAP3424c or MAP3956 | -
R03270 | H(+) + [Dihydrolipoyllysine-residue acetyltransferase] S-acetyldihydrolipoyllysine + Thiamine diphosphate <-> 2-Hydroxyethyl-ThPP + Enzyme N6-(lipoyl)lysine | intracellular | 1.2.4.1 | MAP0688 or MAP1487c or MAP1488c or MAP1994 or MAP2308c or MAP2309c or MAP2307c or MAP3424c or MAP3956 | -
pyruvate:thiamin diphosphate acetaldehydetransferase (decarboxylating) | H(+) + H(+) + pyruvate + Thiamine diphosphate <-> CO(2) + 2-Hydroxyethyl-ThPP | intracellular | 1.2.4.1, 2.2.1.6, 4.1.1.1 | MAP0688 or MAP1487c or MAP1488c or MAP1994 or MAP2308c or MAP2309c or MAP0553 or MAP1532 or MAP1533 or MAP3000c or MAP3037c or MAP3038c or MAP3675 or MAP2307c or MAP3424c or MAP3956 | -
GTP:oxaloacetate carboxy-lyase (adding GTP;phosphoenolpyruvate-forming) | H(+) + oxaloacetate + GTP <-> CO(2) + GDP(2-) + phosphoenolpyruvate | intracellular | 4.1.1.32 | MAP3646 or MAP1169 | -
ITP:oxaloacetate carboxy-lyase (adding ITP; phosphoenolpyruvate-forming) | H(+) + CO(2) + phosphoenolpyruvate + IDP <-> ITP(3-) + oxaloacetate | intracellular | 4.1.1.32, 4.1.1.49 | MAP3646 or MAP1169 | -
Succinate:CoA ligase (IDP-forming) | H(+) + phosphate + IDP + succinyl-CoA(5-) <-> CoA + succinate(2-) + ITP(3-) | intracellular | 6.2.1.4 | MAP0896 or MAP0897 | -
Succinate:CoA ligase (ADP-forming) | ADP + phosphate + succinyl-CoA(5-) <-> CoA + succinate(2-) + ATP | intracellular | 6.2.1.4, 6.2.1.5 | MAP0896 or MAP0897 | -
Succinate:CoA ligase (GDP-forming) | H(+) + CoA + succinate(2-) + GTP <-> GDP(2-) + phosphate + succinyl-CoA(5-) | intracellular | 6.2.1.4 | MAP0896 or MAP0897 | -
succinyl-CoA:enzyme N6-(dihydrolipoyl)lysine S-succinyltransferase | dihydrolipoylprotein + succinyl-CoA(5-) <-> CoA + [Dihydrolipoyllysine-residue succinyltransferase] S-succinyldihydrolipoyllysine | intracellular | 2.3.1.61 | MAP1956 or MAP2276c or MAP2277c or MAP3424c or MAP3956 | -
Succinate:ubiquinone oxidoreductase | succinate(2-) + Ubiquinone <-> Ubiquinol + fumarate(2-) | intracellular | 1.3.5.1 | MAP3441 or MAP3442 or MAP3443 or MAP3444 or MAP3697c or MAP3698c | -
(S)-malate hydro-lyase (fumarate-forming) | H2O + fumarate(2-) <-> (S)-malate | intracellular | 4.2.1.2 | MAP2693 | -
(S)-malate:NAD+ oxidoreductase | H(+) + NADH(2-) + oxaloacetate <-> NAD(+) + (S)-malate | intracellular | 1.1.1.299, 1.1.1.37, 1.1.1.38 | MAP2541c | -
enzyme N6-(dihydrolipoyl)lysine:NAD+ oxidoreductase | H(+) + NADH(2-) + Enzyme N6-(lipoyl)lysine <-> dihydrolipoylprotein + NAD(+) | intracellular | 1.8.1.4 | MAP3424c or MAP3956 or MAP1956 or MAP2276c or MAP2277c or MAP0688 or MAP1487c or MAP1488c or MAP1994 or MAP2307c or MAP2308c or MAP2309c | -
acetyl-CoA:enzyme N6-(dihydrolipoyl)lysine S-acetyltransferase | dihydrolipoylprotein + acetyl-CoA(4-) <-> CoA + [Dihydrolipoyllysine-residue acetyltransferase] S-acetyldihydrolipoyllysine | intracellular | 2.3.1.12 | MAP2307c or MAP0688 or MAP1487c or MAP1488c or MAP1994 or MAP2308c or MAP2309c or MAP3424c or MAP3956 | -
acetyl-CoA:oxaloacetate C-acetyltransferase (thioester-hydrolysing) | H2O + acetyl-CoA(4-) + oxaloacetate <-> H(+) + CoA + citrate | intracellular | 2.3.3.1, 2.3.3.3, 4.1.3.7 | MAP0295c or MAP0827c or MAP0829 or MAP0293 or MAP1688 or MAP2310c or MAP3152c | -
citrate hydro-lyase (cis-aconitate-forming) | H2O + cis-aconitate(3-) <-> citrate | intracellular | 4.2.1.3, 4.2.1.4 | MAP1201c | -
acetyl-CoA:oxaloacetate C-acetyltransferase [(pro-S)-carboxymethyl-forming, ADP-phosphorylating] | CoA + citrate + ATP <-> acetyl-CoA(4-) + oxaloacetate + ADP + phosphate | intracellular | 2.3.3.8, 4.1.3.6 | MAP0295c or MAP0827c or MAP0829 or MAP0293 or MAP1688 or MAP2310c or MAP3152c | -
pyruvate:ferredoxin 2-oxidoreductase (CoA-acetylating) | H(+) + CO(2) + reduced ferredoxin + acetyl-CoA(4-) <-> CoA + oxidized ferredoxin + pyruvate | intracellular | 1.2.7.-, 1.2.7.1 | MAP0688 or MAP1487c or MAP1488c or MAP1994 or MAP2307c or MAP2308c or MAP2309c or MAP3424c or MAP3956 | -
Pyruvate:carbon-dioxide ligase (ADP-forming) | pyruvate + ATP + bicarbonate <-> H(+) + oxaloacetate + ADP + phosphate | intracellular | 6.4.1.1 | MAP0294c | -
ATP:oxaloacetate carboxy-lyase (transphosphorylating;phosphoenolpyruvate-forming) | CO(2) + ADP + phosphoenolpyruvate <-> ATP + oxaloacetate | intracellular | 4.1.1.49 | MAP1169 or MAP3646 | -
Isocitrate:NADP+ oxidoreductase | H(+) + oxalatosuccinate(3-) + NADPH <-> NADP(+) + isocitrate(3-) | intracellular | 1.1.1.42 | MAP3455c or MAP3456c | -
isocitrate hydro-lyase (cis-aconitate-forming) | H2O + cis-aconitate(3-) <-> isocitrate(3-) | intracellular | 4.2.1.3 | MAP1201c | -

Genes: MAP0688, MAP1487c, MAP1488c, MAP1994, MAP2308c, MAP2309c, MAP0553, MAP1532, MAP1533, MAP3000c, MAP3037c, MAP3038c, MAP3675, MAP2307c, MAP3424c, MAP3956, MAP1956, MAP2276c, MAP2277c, MAP3646, MAP1169, MAP0896, MAP0897, MAP3455c, MAP3456c, MAP2693, MAP1201c, MAP0295c, MAP0827c, MAP0829, MAP0293, MAP1688, MAP2310c, MAP3152c, MAP2541c, MAP0294c, MAP3441, MAP3442, MAP3443, MAP3444, MAP3697c, MAP3698c